Glycine, serine, alanine, and threonine metabolism in Streptococcus agalactiae BSU450
Subsystem of AGORA2 Streptococcus agalactiae BSU450, a genome-scale metabolic model of Streptococcus agalactiae BSU450, version 2.01. It holds 16 reactions and 17 genes.

1. O3-Acetyl-L-serine acetate-lyase (adding 3,4-dihydroxypyridin-1-yl) (ALSAR)
   3,4-Dihydroxypyridine + O-Acetyl-L-serine ⇌ 3-(3,4-Dihydroxypyridin-1-yl)-L-alanine + Acetate + 2 H+  (cytosol)
   Genes: SAG0094_RS119380 or WP_000262516.1

2. aspartate kinase, irreversible (ASPKi)
   L-aspartate + ATP → 4-Phospho-L-aspartate + ADP  (cytosol)
   Genes: 1154825.3.1249.peg

3. aspartate-semialdehyde dehydrogenase (ASAD), EC 1.2.1.11
   L-Aspartate 4-semialdehyde + NADP+ + phosphate ⇌ 4-Phospho-L-aspartate + H+ + NADPH  (cytosol)
   Genes: 1154825.3.81_2.peg

4. choline dehydrogenase (CHOLD), EC 1.1.1.-, 1.1.1.1
   Choline + NAD+ → betaine aldehyde + H+ + NADH  (cytosol)
   Genes: SAG0094_RS115135 or SAG0094_RS115130 or QOR44_RS07990 [WP_001200719.1]

5. glycine cleavage complex (GCCb), EC 2.1.2.10
   S-Aminomethyldihydrolipoylprotein + 5,6,7,8-Tetrahydrofolate → Dihydrolipolprotein + 5,10-Methylenetetrahydrofolate + Ammonium  (cytosol)
   Genes: SAG0094_RS115010 or WP_000685111.1

6. Glycine Hydroxymethyltransferase, Reversible (GHMT2r), EC 2.1.2.1
   L-serine + 5,6,7,8-Tetrahydrofolate ⇌ Glycine + H2O + 5,10-Methylenetetrahydrofolate  (cytosol)
   Genes: 1154825.3.100.peg

7. Threonine Aldolase (THRAr), EC 4.1.2.5
   L-threonine ⇌ Acetaldehyde + Glycine  (cytosol)
   Genes: 1154825.3.583.peg

8. glycerate dehydrogenase (GLYD), EC 1.1.1.29
   H+ + 3-hydroxypyruvate + NADH ⇌ D-glycerate + NAD+  (cytosol)
   Genes: SAG0094_RS116340 or SAG0094_RS116340 or SAG0094_RS116340

9. Glycerate dehydrogenase (NADP) (GLYDy), EC 1.1.1.79, 1.1.1.81
   H+ + 3-hydroxypyruvate + NADPH ⇌ D-glycerate + NADP+  (cytosol)
   Genes: SAG0094_RS116340 or SAG0094_RS116340

10. homoserine dehydrogenase (NADH) (HSDx), EC 1.1.1.3
   L-homoserine + NAD+ ⇌ L-Aspartate 4-semialdehyde + H+ + NADH  (cytosol)
   Genes: 1154825.3.145.peg

11. homoserine dehydrogenase (NADPH) (HSDy), EC 1.1.1.3
   L-homoserine + NADP+ ⇌ L-Aspartate 4-semialdehyde + H+ + NADPH  (cytosol)
   Genes: 1154825.3.145.peg

12. homoserine kinase (HSK), EC 2.7.1.39
   ATP + L-homoserine → ADP + H+ + O-phosphonato-L-homoserine(2-)  (cytosol)
   Genes: 1154825.3.144_6.peg

13. Threonine Synthase (THRS), EC 4.2.3.1
   H2O + O-phosphonato-L-homoserine(2-) → phosphate + L-threonine  (cytosol)
   Genes: 1154825.3.1087.peg

14. L-Threonine Deaminase (THRD_L), EC 4.3.1.19
   L-threonine → 2-Oxobutanoate + Ammonium  (cytosol)

15. Phosphoserine Transaminase (PSERT), EC 2.6.1.52
   3-phosphonatooxypyruvate(3-) + L-glutamate → 2-Oxoglutarate + O-Phospho-L-serine  (cytosol)
   Genes: 1154825.3.1490_2.peg

16. Phosphoserine Phosphatase (L-Serine) (PSP_L), EC 3.1.3.3
   H2O + O-Phospho-L-serine → phosphate + L-serine  (cytosol)
   Genes: 1154825.3.341_4.peg

Genes: SAG0094_RS119380, WP_000262516.1, 1154825.3.81_2.peg, 1154825.3.1249.peg, SAG0094_RS115135, SAG0094_RS115130, QOR44_RS07990, SAG0094_RS115010, WP_000685111.1, 1154825.3.100.peg, SAG0094_RS116340, 1154825.3.145.peg, 1154825.3.144_6.peg, 1154825.3.1490_2.peg, 1154825.3.341_4.peg, 1154825.3.583.peg, 1154825.3.1087.peg